Glutathione metabolism in Gardnerella vaginalis JCP8481B
Subsystem of 1261070.4 (emmamglass/bacterialvaginosis_interactions), a genome-scale metabolic model of Gardnerella vaginalis JCP8481B. It holds 3 reactions and 2 genes.
The model file names no subsystems; reactions are grouped by the subsystem or pathway that their identifiers have in BiGG, VMH, KEGG or MetaCyc, so a group may be only a fragment of its pathway.
Identifiers like gva:HMPREF0424_1149 are KEGG genes, often of other species, which seem to stand in for this genome's matching genes.

- R-S-Cysteinylglycine + H2O <=> R-S-Alanine + Glycine in the cytosol. Cytosol Aminopeptidase (EC 3.4.11.1, 3.4.11.2, 3.4.11.23), encoded by gva:HMPREF0424_1149.
- Cys-Gly + H2O <=> Glycine + L-Cysteine in the cytosol. L-cysteinylglycine dipeptidase (EC 3.4.11.1, 3.4.11.2, 3.4.11.23), encoded by gva:HMPREF0424_1149.
- Cadaverine + S-Adenosylmethioninamine <=> Aminopropylcadaverine + H+ + 5-Methylthioadenosine in the cytosol. S-adenosylmethioninamine:cadaverine 3-aminopropyltransferase (EC 2.5.1.16), encoded by dat:HRM2_06250.